A KEGG organism pathway
Organism: Rhodococcus sp. WB1 (Prokaryotes > Bacteria > Actinomycetota > Rhodococcus)
Projected from a reference pathway through KEGG orthologs, so not all of it need apply to this organism.

## Reaction sequence 1
1. Pyruvate => (S)-2-Acetolactate. (S)-2-Acetolactate + CO2 <=> 2 Pyruvate (R00226, EC 2.2.1.6). Catalysed by acetolactate synthase I/II/III large subunit: A4U64_00280, A4U64_08360, A4U64_09555; acetolactate synthase I/III small subunit: A4U64_08365.
2. (S)-2-Acetolactate <=> 3-Hydroxy-3-methyl-2-oxobutanoic acid (R05071, EC 1.1.1.86). Catalysed by ketol-acid reductoisomerase: A4U64_08370.
3. 3-Hydroxy-3-methyl-2-oxobutanoic acid => (R)-2,3-Dihydroxy-3-methylbutanoate. (R)-2,3-Dihydroxy-3-methylbutanoate + NADP+ <=> 3-Hydroxy-3-methyl-2-oxobutanoic acid + NADPH + H+ (R04440, EC 1.1.1.86). Catalysed by ketol-acid reductoisomerase: A4U64_08370.
- Alternative to steps 2-3: (S)-2-Acetolactate => (R)-2,3-Dihydroxy-3-methylbutanoate. (R)-2,3-Dihydroxy-3-methylbutanoate + NADP+ <=> (S)-2-Acetolactate + NADPH + H+ (R04439, EC 1.1.1.86). Catalysed by ketol-acid reductoisomerase: A4U64_08370.
4. (R)-2,3-Dihydroxy-3-methylbutanoate => 3-Methyl-2-oxobutanoic acid. (R)-2,3-Dihydroxy-3-methylbutanoate <=> 3-Methyl-2-oxobutanoic acid + H2O (R04441, EC 4.2.1.9). Catalysed by dihydroxy-acid dehydratase: A4U64_01210, A4U64_08350.
5. 3-Methyl-2-oxobutanoic acid <=> L-Valine. L-Valine + 2-Oxoglutarate <=> 3-Methyl-2-oxobutanoic acid + L-Glutamate (R01214, EC 2.6.1.42). Catalysed by branched-chain amino acid aminotransferase: A4U64_09130.
6. New starting compound: 2-Oxobutanoate => (S)-2-Aceto-2-hydroxybutanoate. Pyruvate + 2-Oxobutanoate <=> (S)-2-Aceto-2-hydroxybutanoate + CO2 (R08648, EC 2.2.1.6). Catalysed by acetolactate synthase I/II/III large subunit: A4U64_00280, A4U64_08360, A4U64_09555; acetolactate synthase I/III small subunit: A4U64_08365.
7. (S)-2-Aceto-2-hydroxybutanoate <=> (R)-3-Hydroxy-3-methyl-2-oxopentanoate (R05069, EC 1.1.1.86). Catalysed by ketol-acid reductoisomerase: A4U64_08370.
8. (R)-3-Hydroxy-3-methyl-2-oxopentanoate => (R)-2,3-Dihydroxy-3-methylpentanoate. (R)-2,3-Dihydroxy-3-methylpentanoate + NADP+ <=> (R)-3-Hydroxy-3-methyl-2-oxopentanoate + NADPH + H+ (R05068, EC 1.1.1.86). Catalysed by ketol-acid reductoisomerase: A4U64_08370.
9. (R)-2,3-Dihydroxy-3-methylpentanoate => (S)-3-Methyl-2-oxopentanoic acid. (R)-2,3-Dihydroxy-3-methylpentanoate <=> (S)-3-Methyl-2-oxopentanoic acid + H2O (R05070, EC 4.2.1.9). Catalysed by dihydroxy-acid dehydratase: A4U64_01210, A4U64_08350.
10. (S)-3-Methyl-2-oxopentanoic acid <=> L-Isoleucine. L-Isoleucine + 2-Oxoglutarate <=> (S)-3-Methyl-2-oxopentanoic acid + L-Glutamate (R02199, EC 2.6.1.42). Catalysed by branched-chain amino acid aminotransferase: A4U64_09130.

## Reaction sequence 2
1. Oxaloacetate + Acetyl-CoA => Citrate. Citrate + CoA <=> Acetyl-CoA + H2O + Oxaloacetate (R00351, EC 2.3.3.1). Catalysed by citrate synthase: A4U64_18340, A4U64_18370.
2. Citrate => Isocitrate. Citrate <=> cis-Aconitate + H2O (R01325, EC 4.2.1.3). Catalysed by aconitate hydratase A / 2-methylisocitrate dehydratase: A4U64_11430. Then: Isocitrate <=> cis-Aconitate + H2O (R01900, EC 4.2.1.3). Catalysed by aconitate hydratase A / 2-methylisocitrate dehydratase: A4U64_11430. Alternatively: Citrate <=> Isocitrate (R01324, EC 4.2.1.3). Catalysed by aconitate hydratase A / 2-methylisocitrate dehydratase: A4U64_11430.
3. Isocitrate => 2-Oxoglutarate. Isocitrate + NADP+ <=> Oxalosuccinate + NADPH + H+ (R01899, EC 1.1.1.42). Catalysed by isocitrate dehydrogenase: A4U64_07010. Then: Oxalosuccinate <=> 2-Oxoglutarate + CO2 (R00268, EC 1.1.1.42). Catalysed by isocitrate dehydrogenase: A4U64_07010. Alternatively: Isocitrate + NADP+ <=> 2-Oxoglutarate + CO2 + NADPH + H+ (R00267, EC 1.1.1.42). Catalysed by isocitrate dehydrogenase: A4U64_07010.

## Reaction sequence 3
1. L-Glutamate => N-Acetyl-L-glutamate. Acetyl-CoA + L-Glutamate <=> CoA + N-Acetyl-L-glutamate (R00259, EC 2.3.1.1). Catalysed by amino-acid N-acetyltransferase: A4U64_12890; glutamate N-acetyltransferase / amino-acid N-acetyltransferase: A4U64_10450; N-acetylglutamate synthase: A4U64_04650.
2. N-Acetyl-L-glutamate => N-Acetyl-L-glutamate 5-phosphate. ATP + N-Acetyl-L-glutamate <=> ADP + N-Acetyl-L-glutamate 5-phosphate (R02649, EC 2.7.2.8). Catalysed by acetylglutamate kinase: A4U64_10455.
3. N-Acetyl-L-glutamate 5-phosphate => N-Acetyl-L-glutamate 5-semialdehyde. N-Acetyl-L-glutamate 5-semialdehyde + Orthophosphate + NADP+ <=> N-Acetyl-L-glutamate 5-phosphate + NADPH + H+ (R03443, EC 1.2.1.38). Catalysed by N-acetyl-gamma-glutamyl-phosphate reductase: A4U64_10445.
4. N-Acetyl-L-glutamate 5-semialdehyde => N-Acetylornithine. N-Acetylornithine + 2-Oxoglutarate <=> N-Acetyl-L-glutamate 5-semialdehyde + L-Glutamate (R02283, EC 2.6.1.11). Catalysed by acetylornithine/N-succinyldiaminopimelate aminotransferase: A4U64_10460.
5. N-Acetylornithine => L-Ornithine. N-Acetylornithine + L-Glutamate <=> L-Ornithine + N-Acetyl-L-glutamate (R02282, EC 2.3.1.35). Catalysed by glutamate N-acetyltransferase / amino-acid N-acetyltransferase: A4U64_10450.

## Reaction sequence 4
1. 3-Methyl-2-oxobutanoic acid + Acetyl-CoA => alpha-Isopropylmalate. alpha-Isopropylmalate + CoA <=> Acetyl-CoA + 3-Methyl-2-oxobutanoic acid + H2O (R01213, EC 2.3.3.13). Catalysed by 2-isopropylmalate synthase: A4U64_22065.
2. alpha-Isopropylmalate => (2R,3S)-3-Isopropylmalate. alpha-Isopropylmalate <=> 2-Isopropylmaleate + H2O (R03968, EC 4.2.1.33). Catalysed by 3-isopropylmalate/(R)-2-methylmalate dehydratase large subunit: A4U64_08430, A4U64_24050; 3-isopropylmalate/(R)-2-methylmalate dehydratase small subunit: A4U64_08435, A4U64_24055. Then: (2R,3S)-3-Isopropylmalate <=> 2-Isopropylmaleate + H2O (R04001, EC 4.2.1.33). Catalysed by 3-isopropylmalate/(R)-2-methylmalate dehydratase large subunit: A4U64_08430, A4U64_24050; 3-isopropylmalate/(R)-2-methylmalate dehydratase small subunit: A4U64_08435, A4U64_24055.
3. (2R,3S)-3-Isopropylmalate => 4-Methyl-2-oxopentanoate. (2R,3S)-3-Isopropylmalate + NAD+ <=> (2S)-2-Isopropyl-3-oxosuccinate + NADH + H+ (R04426, EC 1.1.1.85). Catalysed by 3-isopropylmalate dehydrogenase: A4U64_08385, A4U64_10120. Then: 4-Methyl-2-oxopentanoate + CO2 <=> (2S)-2-Isopropyl-3-oxosuccinate (R01652). Non-enzymatic.

## Reaction sequence 5
1. L-Aspartate => 4-Phospho-L-aspartate. ATP + L-Aspartate <=> ADP + 4-Phospho-L-aspartate (R00480, EC 2.7.2.4). Catalysed by aspartate kinase: A4U64_22050.
2. 4-Phospho-L-aspartate => L-Aspartate 4-semialdehyde. L-Aspartate 4-semialdehyde + Orthophosphate + NADP+ <=> 4-Phospho-L-aspartate + NADPH + H+ (R02291, EC 1.2.1.11). Catalysed by aspartate-semialdehyde dehydrogenase: A4U64_22045.
3. L-Aspartate 4-semialdehyde => L-2,4-Diaminobutanoate. L-Glutamate + L-Aspartate 4-semialdehyde <=> 2-Oxoglutarate + L-2,4-Diaminobutanoate (R06977, EC 2.6.1.76). Catalysed by diaminobutyrate-2-oxoglutarate transaminase: A4U64_13565.
4. L-2,4-Diaminobutanoate => N(gamma)-Acetyldiaminobutyrate. L-2,4-Diaminobutanoate + Acetyl-CoA <=> N(gamma)-Acetyldiaminobutyrate + CoA (R06978, EC 2.3.1.178). Catalysed by L-2,4-diaminobutyric acid acetyltransferase: A4U64_13560.
5. N(gamma)-Acetyldiaminobutyrate => Ectoine. N(gamma)-Acetyldiaminobutyrate <=> H2O + Ectoine (R06979, EC 4.2.1.108). Catalysed by L-ectoine synthase: ectC (A4U64_13570).

## Reaction sequence 6
1. Pyruvate + Thiamin diphosphate => 2-(alpha-Hydroxyethyl)thiamine diphosphate. Pyruvate + Thiamin diphosphate <=> 2-(alpha-Hydroxyethyl)thiamine diphosphate + CO2 (R00014, EC 1.2.4.1, 2.2.1.6). Catalysed by pyruvate dehydrogenase E1 component subunit alpha: A4U64_10010; pyruvate dehydrogenase E1 component subunit beta: A4U64_10015; pyruvate dehydrogenase E1 component: A4U64_08885; acetolactate synthase I/II/III large subunit: A4U64_00280, A4U64_08360, A4U64_09555; acetolactate synthase I/III small subunit: A4U64_08365.
2. 2-(alpha-Hydroxyethyl)thiamine diphosphate + Enzyme N6-(lipoyl)lysine <=> [Dihydrolipoyllysine-residue acetyltransferase] S-acetyldihydrolipoyllysine + Thiamin diphosphate (R03270, EC 1.2.4.1). Catalysed by pyruvate dehydrogenase E1 component subunit alpha: A4U64_10010; pyruvate dehydrogenase E1 component subunit beta: A4U64_10015; pyruvate dehydrogenase E1 component: A4U64_08885.
3. [Dihydrolipoyllysine-residue acetyltransferase] S-acetyldihydrolipoyllysine => Acetyl-CoA + Enzyme N6-(dihydrolipoyl)lysine. Acetyl-CoA + Enzyme N6-(dihydrolipoyl)lysine <=> CoA + [Dihydrolipoyllysine-residue acetyltransferase] S-acetyldihydrolipoyllysine (R02569, EC 2.3.1.12). Catalysed by pyruvate dehydrogenase E2 component (dihydrolipoyllysine-residue acetyltransferase): A4U64_02360, A4U64_09115, A4U64_27115.
- Alternative to steps 1-3: Pyruvate => Acetyl-CoA. Pyruvate + CoA + NAD+ <=> Acetyl-CoA + CO2 + NADH + H+ (R00209, EC 1.2.1.104). Catalysed by pyruvate dehydrogenase E1 component subunit alpha: A4U64_10010; pyruvate dehydrogenase E1 component subunit beta: A4U64_10015; pyruvate dehydrogenase E1 component: A4U64_08885; dihydrolipoyl dehydrogenase: A4U64_02365, A4U64_04855; pyruvate dehydrogenase E2 component (dihydrolipoyllysine-residue acetyltransferase): A4U64_02360, A4U64_09115, A4U64_27115. Alternatively: 2 Reduced ferredoxin + Acetyl-CoA + CO2 + 2 H+ <=> 2 Oxidized ferredoxin + Pyruvate + CoA (R01196, EC 1.2.7.1, 1.2.7.11). Catalysed by 2-oxoglutarate/2-oxoacid ferredoxin oxidoreductase subunit alpha: A4U64_26465; 2-oxoglutarate/2-oxoacid ferredoxin oxidoreductase subunit beta: A4U64_26470; pyruvate-ferredoxin/flavodoxin oxidoreductase: A4U64_01010. Alternatively: Pyruvate + CoA + Oxidized flavodoxin <=> Acetyl-CoA + CO2 + Reduced flavodoxin (R10866, EC 1.2.8.1). Catalysed by pyruvate-ferredoxin/flavodoxin oxidoreductase: A4U64_01010.
4. Enzyme N6-(dihydrolipoyl)lysine => Enzyme N6-(lipoyl)lysine. Enzyme N6-(dihydrolipoyl)lysine + NAD+ <=> Enzyme N6-(lipoyl)lysine + NADH + H+ (R07618, EC 1.8.1.4). Catalysed by dihydrolipoyl dehydrogenase: A4U64_02365, A4U64_04855.

## Reaction sequence 7 (genes listed for only part of it)
1. Pyruvate => (R)-2-Methylmalate. Reaction R07399. No gene is listed for this step.
2. (R)-2-Methylmalate => 2-Methylmaleate. (R)-2-Methylmalate <=> 2-Methylmaleate + H2O (R03896, EC 4.2.1.35). Catalysed by 3-isopropylmalate/(R)-2-methylmalate dehydratase large subunit: A4U64_08430, A4U64_24050; 3-isopropylmalate/(R)-2-methylmalate dehydratase small subunit: A4U64_08435, A4U64_24055.
3. 2-Methylmaleate => D-erythro-3-Methylmalate. 2-Methylmaleate + H2O <=> D-erythro-3-Methylmalate (R03898, EC 4.2.1.35). Catalysed by 3-isopropylmalate/(R)-2-methylmalate dehydratase large subunit: A4U64_08430, A4U64_24050; 3-isopropylmalate/(R)-2-methylmalate dehydratase small subunit: A4U64_08435, A4U64_24055.
4. D-erythro-3-Methylmalate => 2-Oxobutanoate. 2-Oxobutanoate + CO2 + NADH + H+ <=> D-erythro-3-Methylmalate + NAD+ (R00994, EC 1.1.1.85). Catalysed by 3-isopropylmalate dehydrogenase: A4U64_08385, A4U64_10120.

## Further reactions
- 2-Oxoglutarate <=> L-Glutamate. L-Alanine + 2-Oxoglutarate <=> Pyruvate + L-Glutamate (R00258, EC 2.6.1.2). Catalysed by alanine-synthesizing transaminase: A4U64_03785.
- 2-Oxoglutarate => Succinyl-CoA. 2 Reduced ferredoxin + Succinyl-CoA + CO2 + 2 H+ <=> 2 Oxidized ferredoxin + 2-Oxoglutarate + CoA (R01197, EC 1.2.7.11, 1.2.7.3). Catalysed by 2-oxoglutarate/2-oxoacid ferredoxin oxidoreductase subunit alpha: A4U64_26465; 2-oxoglutarate/2-oxoacid ferredoxin oxidoreductase subunit beta: A4U64_26470.
- 2-Oxoglutarate => Succinyl-CoA. 2-Oxoglutarate + CoA + NAD+ <=> Succinyl-CoA + CO2 + NADH + H+ (R08549, EC 1.2.1.105). Catalysed by dihydrolipoyl dehydrogenase: A4U64_02365, A4U64_04855; multifunctional 2-oxoglutarate metabolism enzyme: kgd (A4U64_15985).
- 2-Oxoadipate => Glutaryl-CoA. 2-Oxoadipate + CoA + NAD+ <=> Glutaryl-CoA + CO2 + NADH + H+ (R01933, EC 1.2.1.-). Catalysed by dihydrolipoyl dehydrogenase: A4U64_02365, A4U64_04855.
- 2-Oxoadipate <=> L-2-Aminoadipate. L-2-Aminoadipate + 2-Oxoglutarate <=> 2-Oxoadipate + L-Glutamate (R01939, EC 2.6.1.39). Catalysed by 2-aminoadipate transaminase: A4U64_07215.
- 3-Methyl-2-oxobutanoic acid => 2-Methylpropanoyl-CoA. 3-Methyl-2-oxobutanoic acid + CoA + NAD+ <=> 2-Methylpropanoyl-CoA + CO2 + NADH + H+ (R01210, EC 1.2.1.25). Catalysed by 2-oxoisovalerate dehydrogenase E1 component subunit alpha: A4U64_14665; 2-oxoisovalerate dehydrogenase E1 component subunit beta: A4U64_14670; dihydrolipoyl dehydrogenase: A4U64_02365, A4U64_04855; 2-oxoisovalerate dehydrogenase E2 component (dihydrolipoyl transacylase): A4U64_14675; 2-oxoisovalerate dehydrogenase E1 component: A4U64_02180, A4U64_27120.
- 2-Oxobutanoate <=> (S)-2-Aminobutanoate. (S)-2-Aminobutanoate + 2-Oxoglutarate <=> 2-Oxobutanoate + L-Glutamate (R10991, EC 2.6.1.42). Catalysed by branched-chain amino acid aminotransferase: A4U64_09130.
- (S)-3-Methyl-2-oxopentanoic acid => (S)-2-Methylbutanoyl-CoA. (S)-3-Methyl-2-oxopentanoic acid + CoA + NAD+ <=> (S)-2-Methylbutanoyl-CoA + CO2 + NADH + H+ (R03171, EC 1.2.1.25). Catalysed by 2-oxoisovalerate dehydrogenase E1 component subunit alpha: A4U64_14665; 2-oxoisovalerate dehydrogenase E1 component subunit beta: A4U64_14670; dihydrolipoyl dehydrogenase: A4U64_02365, A4U64_04855; 2-oxoisovalerate dehydrogenase E2 component (dihydrolipoyl transacylase): A4U64_14675; 2-oxoisovalerate dehydrogenase E1 component: A4U64_02180, A4U64_27120.
- alpha-Isopropylmalate => (2R,3S)-3-Isopropylmalate. (2R,3S)-3-Isopropylmalate <=> alpha-Isopropylmalate (R10170, EC 4.2.1.33). Catalysed by 3-isopropylmalate/(R)-2-methylmalate dehydratase large subunit: A4U64_08430, A4U64_24050; 3-isopropylmalate/(R)-2-methylmalate dehydratase small subunit: A4U64_08435, A4U64_24055.
- (2R,3S)-3-Isopropylmalate => 4-Methyl-2-oxopentanoate. (2R,3S)-3-Isopropylmalate + NAD+ <=> 4-Methyl-2-oxopentanoate + CO2 + NADH + H+ (R10052, EC 1.1.1.85). Catalysed by 3-isopropylmalate dehydrogenase: A4U64_08385, A4U64_10120.
- 4-Methyl-2-oxopentanoate <=> L-Leucine. L-Leucine + 2-Oxoglutarate <=> 4-Methyl-2-oxopentanoate + L-Glutamate (R01090, EC 2.6.1.42). Catalysed by branched-chain amino acid aminotransferase: A4U64_09130.
- 4-Methyl-2-oxopentanoate => 3-Methylbutanoyl-CoA. 4-Methyl-2-oxopentanoate + CoA + NAD+ <=> 3-Methylbutanoyl-CoA + CO2 + NADH + H+ (R01651, EC 1.2.1.25). Catalysed by 2-oxoisovalerate dehydrogenase E1 component subunit alpha: A4U64_14665; 2-oxoisovalerate dehydrogenase E1 component subunit beta: A4U64_14670; dihydrolipoyl dehydrogenase: A4U64_02365, A4U64_04855; 2-oxoisovalerate dehydrogenase E2 component (dihydrolipoyl transacylase): A4U64_14675; 2-oxoisovalerate dehydrogenase E1 component: A4U64_02180, A4U64_27120.
- L-Alanine <=> Pyruvate. L-Alanine + Glyoxylate <=> Pyruvate + Glycine (R00369, EC 2.6.1.-). Catalysed by 2-aminoadipate transaminase: A4U64_07215.
- 2-(2'-Methylthio)ethylmalic acid <=> 3-(2'-Methylthio)ethylmalic acid (R08620, EC 4.2.1.170). Catalysed by 3-isopropylmalate/(R)-2-methylmalate dehydratase large subunit: A4U64_08430, A4U64_24050.
- Links 2-Oxo-5-methylthiopentanoic acid and Homomethionine. 2-Oxo-5-methylthiopentanoic acid + L-Amino acid <=> Homomethionine + 2-Oxo acid (R08622, EC 2.6.1.-). Catalysed by branched-chain amino acid aminotransferase: A4U64_09130.
- 2-(3'-Methylthio)propylmalic acid <=> 3-(3'-Methylthio)propylmalic acid (R08624, EC 4.2.1.170). Catalysed by 3-isopropylmalate/(R)-2-methylmalate dehydratase large subunit: A4U64_08430, A4U64_24050.
- Links 2-Oxo-6-methylthiohexanoic acid and Dihomomethionine. 2-Oxo-6-methylthiohexanoic acid + L-Amino acid <=> Dihomomethionine + 2-Oxo acid (R08626, EC 2.6.1.-). Catalysed by branched-chain amino acid aminotransferase: A4U64_09130.
- 2-(4'-Methylthio)butylmalic acid <=> 3-(4'-Methylthio)butylmalic acid (R08628, EC 4.2.1.170). Catalysed by 3-isopropylmalate/(R)-2-methylmalate dehydratase large subunit: A4U64_08430, A4U64_24050.
- 2-(5'-Methylthio)pentylmalic acid <=> 3-(5'-Methylthio)pentylmalic acid (R08634, EC 4.2.1.170). Catalysed by 3-isopropylmalate/(R)-2-methylmalate dehydratase large subunit: A4U64_08430, A4U64_24050.
- 2-(6'-Methylthio)hexylmalic acid <=> 3-(6'-Methylthio)hexylmalic acid (R08641, EC 4.2.1.170). Catalysed by 3-isopropylmalate/(R)-2-methylmalate dehydratase large subunit: A4U64_08430, A4U64_24050.
- 2-(7'-Methylthio)heptylmalic acid <=> 3-(7'-Methylthio)heptylmalic acid (R08645, EC 4.2.1.170). Catalysed by 3-isopropylmalate/(R)-2-methylmalate dehydratase large subunit: A4U64_08430, A4U64_24050.

The pathway described above: 2-Oxocarboxylic acid metabolism - Rhodococcus sp. WB1
KEGG pathway rhow01210
Class: Pathway map

## Modules complete in this genome
- Valine/isoleucine biosynthesis, pyruvate => valine / 2-oxobutanoate => isoleucine (M00019)
- Ornithine biosynthesis, glutamate => ornithine (M00028)
- Ectoine biosynthesis, aspartate => ectoine (M00033)
- Citrate cycle, first carbon oxidation, oxaloacetate => 2-oxoglutarate (M00010)
- Citrate cycle, second carbon oxidation, 2-oxoglutarate => oxaloacetate (M00011)
- Leucine biosynthesis, 2-oxoisovalerate => 2-oxoisocaproate (M00432)
- Pyruvate oxidation, pyruvate => acetyl-CoA (M00307)
